One subsystem of Path2Models BMID000000142673, a genome-scale metabolic model of Listeria monocytogenes Finland 1998: 27 reactions and 26 genes.
The model assigns no subsystems; reactions are grouped by the KEGG pathway of their KEGG reaction, so a group may be only a fragment of its pathway. Arrows are two-way because the pipeline did not curate directions.

reaction | equation | compartment | EC | gene rule | PMID
5-phosphoribosylamine:diphosphate phospho-alpha-D-ribosyltransferase (glutamate-amidating) | H2O + L-glutamine zwitterion + 5-phosphoribosyl diphosphate <=> diphosphate(3-) + 5-phosphonato-D-ribosylaminium(1-) + L-glutamate | intracellular | 2.4.2.14 | LMLG_1469 | -
hydrogen-carbonate:L-glutamine amido-ligase (ADP-forming, carbamate-phosphorylating) | H2O + 2 ATP + L-glutamine zwitterion + bicarbonate <=> 2 H(+) + carbamoyl phosphate(2-) + 2 ADP + L-glutamate + phosphate | intracellular | 6.3.5.5 | LMLG_2078 or LMLG_2079 | -
carbamoyl-phosphate:L-aspartate carbamoyltransferase | H(+) + N-carbamoyl-L-aspartate(2-) + phosphate <=> carbamoyl phosphate(2-) + L-aspartate(1-) | intracellular | 2.1.3.2 | LMLG_2994 | -
IMP:L-aspartate ligase (GDP-forming) | H(+) + IMP(2-) + L-aspartate(1-) + GTP <=> 2 H(+) + GDP(2-) + N(6)-(1,2-dicarboxylatoethyl)-AMP(4-) + phosphate | intracellular | 6.3.4.4 | LMLG_0111 | -
N6-(1,2-dicarboxyethyl)AMP AMP-lyase (fumarate-forming) | AMP + fumarate(2-) <=> N(6)-(1,2-dicarboxylatoethyl)-AMP(4-) | intracellular | 4.3.2.2 | LMLG_1464 | -
L-aspartate:L-glutamine amido-ligase (AMP-forming) | H2O + ATP + L-glutamine zwitterion + L-aspartate(1-) <=> H(+) + diphosphate(3-) + AMP + L-asparagine zwitterion + L-glutamate | intracellular | 6.3.5.4 | LMLG_1187 or LMLG_0493 or LMLG_1504 or LMLG_1505 | -
L-Asparagine amidohydrolase | NH4(+) + L-aspartate(1-) <=> L-asparagine zwitterion + H2O | intracellular | 3.5.1.1, 3.5.1.38, 3.5.5.4 | LMLG_0493 or LMLG_1187 | -
L-aspartate:ammonia ligase (AMP-forming) | H(+) + diphosphate(3-) + AMP + L-asparagine zwitterion <=> NH4(+) + ATP + L-aspartate(1-) | intracellular | 6.3.1.1, 6.3.5.4 | LMLG_0493 or LMLG_1187 | -
L-Aspartic acid:oxygen oxidoreductase (deaminating) | H2O + dioxygen + L-aspartate(1-) <=> NH4(+) + hydrogen peroxide + oxaloacetate | intracellular | 1.4.3.15, 1.4.3.16, 1.4.3.2 | LMLG_0408 | -
L-Alanine:NAD+ oxidoreductase (deaminating) | H2O + L-alanine zwitterion + NAD(+) <=> H(+) + NADH(2-) + NH4(+) + pyruvate | intracellular | 1.4.1.1 | LMLG_2984 | -
Succinate-semialdehyde:NAD+ oxidoreductase | 2 H(+) + NADH(2-) + succinate(2-) <=> 4-oxobutanoate + H2O + NAD(+) | intracellular | 1.2.1.16, 1.2.1.24 | LMLG_1402 | -
L-glutamate:NAD+ oxidoreductase (transaminating) | H(+) + NADH(2-) + 2-oxoglutarate + L-glutamine zwitterion <=> NAD(+) + 2 L-glutamate | intracellular | 1.4.1.14 | LMLG_1504 or LMLG_1505 or LMLG_0524 or LMLG_2995 or LMLG_1187 | -
L-Aspartate:2-oxoglutarate aminotransferase | oxaloacetate + L-glutamate <=> 2-oxoglutarate + L-aspartate(1-) | intracellular | 2.6.1.1 | LMLG_2995 | -
L-Glutamate:NADP+ oxidoreductase (transaminating) | H(+) + 2-oxoglutarate + L-glutamine zwitterion + NADPH <=> NADP(+) + 2 L-glutamate | intracellular | 1.4.1.13 | LMLG_1504 or LMLG_1505 or LMLG_0524 or LMLG_2995 or LMLG_1187 | -
L-Glutamate:NADP+ oxidoreductase (deaminating) | H2O + NADP(+) + L-glutamate <=> H(+) + NH4(+) + 2-oxoglutarate + NADPH | intracellular | 1.4.1.13, 1.4.1.2, 1.4.1.3, 1.4.1.4 | LMLG_0524 or LMLG_1504 or LMLG_1505 or LMLG_2995 | -
L-glutamate:NAD+ oxidoreductase (deaminating) | H2O + NAD(+) + L-glutamate <=> H(+) + NADH(2-) + NH4(+) + 2-oxoglutarate | intracellular | 1.4.1.2, 1.4.1.3, 1.4.1.4 | LMLG_0524 or LMLG_1504 or LMLG_1505 or LMLG_2995 | -
L-Alanine:2-oxoglutarate aminotransferase | pyruvate + L-glutamate <=> 2-oxoglutarate + L-alanine zwitterion | intracellular | 2.6.1.2 | LMLG_2984 or LMLG_2995 | -
L-Alanine:glyoxylate aminotransferase | pyruvate + glycine <=> L-alanine zwitterion + glyoxylate | intracellular | 2.6.1.44 | LMLG_2984 | -
L-alanine:oxaloacetate aminotransferase | pyruvate + L-aspartate(1-) <=> L-alanine zwitterion + oxaloacetate | intracellular | 2.6.1.12 | LMLG_2984 | -
L-Glutamate:ammonia ligase (ADP-forming) | H(+) + L-glutamine zwitterion + ADP + phosphate <=> NH4(+) + ATP + L-glutamate | intracellular | 6.3.1.2 | LMLG_2675 | -
L-glutamate 1-carboxy-lyase (4-aminobutanoate-forming) | H(+) + L-glutamate <=> CO(2) + 4-aminobutanoate | intracellular | 4.1.1.15, 4.1.1.19 | LMLG_0963 or LMLG_1978 or LMLG_2138 | -
Carbon-dioxide:ammonia ligase (ADP-forming,carbamate-phosphorylating) | 3 H(+) + carbamoyl phosphate(2-) + 2 ADP + phosphate <=> CO(2) + NH4(+) + H2O + 2 ATP | intracellular | 6.3.4.16 | LMLG_0128 | -
L-Glutamine amidohydrolase | H2O + L-glutamine zwitterion <=> NH4(+) + L-glutamate | intracellular | 1.4.1.13, 1.4.7.1, 3.5.1.2, 3.5.1.38, 4.3.3.6, 6.3.5.4, 6.3.5.5 | LMLG_2675 | -
L-glutamine:D-fructose-6-phosphate isomerase (deaminating) | L-glutamine zwitterion + beta-D-fructofuranose 6-phosphate(2-) <=> 2-ammonio-2-deoxy-D-glucopyranose 6-phosphate(1-) + L-glutamate | intracellular | 2.6.1.16 | LMLG_2947 or LMLG_0286 or LMLG_0958 or LMLG_1447 | -
Succinate-semialdehyde:NADP+ oxidoreductase | 2 H(+) + succinate(2-) + NADPH <=> 4-oxobutanoate + H2O + NADP(+) | intracellular | 1.2.1.16, 1.2.1.79 | LMLG_1402 | -
L-Citrulline:L-aspartate ligase (AMP-forming) | H(+) + diphosphate(3-) + AMP + (N(omega)-L-arginino)succinate(1-) <=> L-citrulline zwitterion + ATP + L-aspartate(1-) | intracellular | 6.3.4.5 | LMLG_0337 | -
2-(Nomega-L-arginino)succinate arginine-lyase (fumarate-forming) | L-argininium(1+) + fumarate(2-) <=> (N(omega)-L-arginino)succinate(1-) | intracellular | 4.3.2.1 | LMLG_0336 | -

Genes: LMLG_1469, LMLG_1464, LMLG_0111, LMLG_2078, LMLG_2079, LMLG_2994, LMLG_1187, LMLG_0493, LMLG_1504, LMLG_1505, LMLG_0408, LMLG_2995, LMLG_0337, LMLG_0336, LMLG_2984, LMLG_1402, LMLG_0524, LMLG_0963, LMLG_1978, LMLG_2138, LMLG_2675, LMLG_2947, LMLG_0286, LMLG_0958, LMLG_1447, LMLG_0128

Subsystem: Alanine, aspartate and glutamate metabolism